ModelinRefCondition_mgdg181_c (bgoli/cbmpy-dev): Cell Envelope Biosynthesis
Organism: an organism or community that the file does not name
70 reactions.
The model file names no subsystems; reactions are grouped by the subsystem or pathway that their identifiers have in BiGG, VMH, KEGG or MetaCyc, so a group may be only a fragment of its pathway.

- L-Glutamine + D-Fructose 6-phosphate -> L-Glutamate + D-Glucosamine 6-phosphate in the cytosol. glutamine-fructose-6-phosphate transaminase (EC 2.6.1.16), no gene assigned.
- D-Glucosamine 1-phosphate <-> D-Glucosamine 6-phosphate in the cytosol. phosphoglucosamine mutase (EC 5.4.2.10), no gene assigned.
- D-Glutamate <-> L-Glutamate in the cytosol. glutamate racemase (EC 5.1.1.3), no gene assigned.
- H+ + NADPH + Acetoacetyl-ACP <-> (3R)-3-Hydroxyacyl-[acyl-carrier protein] + NADP+ in the cytosol. 3-oxoacyl-[acyl-carrier-protein] reductase (n-C4_0) (EC 1.1.1.100), no gene assigned.
- (3R)-3-Hydroxyacyl-[acyl-carrier protein] -> H2O + But-2-enoyl-[acyl-carrier protein] in the cytosol. 3-hydroxyacyl-[acyl-carrier-protein] dehydratase (n-C4_0) (EC 4.2.1.58), no gene assigned.
- H+ + But-2-enoyl-[acyl-carrier protein] + NADPH -> NADP+ + Butyryl-ACP (n-C4_0ACP) in the cytosol. enoyl-[acyl-carrier-protein] reductase (NADPH) (n-C4_0) (EC 2.3.1.86), no gene assigned.
- H+ + Malonyl-[acyl-carrier protein] + Butyryl-ACP (n-C4_0ACP) -> CO2 + 3-Oxohexanoyl-[acyl-carrier protein] + acyl carrier protein in the cytosol. 3-oxoacyl-[acyl-carrier-protein] synthase (n-C6_0) (EC 2.3.1.86), no gene assigned.
- H+ + NADPH + 3-Oxohexanoyl-[acyl-carrier protein] <-> (R)-3-Hydroxyhexanoyl-[acyl-carrier protein] + NADP+ in the cytosol. 3-oxoacyl-[acyl-carrier-protein] reductase (n-C6_0) (EC 1.1.1.100, 2.3.1.-, 2.3.1.85), no gene assigned.
- (R)-3-Hydroxyhexanoyl-[acyl-carrier protein] -> H2O + trans-Hex-2-enoyl-[acyl-carrier protein] in the cytosol. 3-hydroxyacyl-[acyl-carrier-protein] dehydratase (n-C6_0) (EC 2.3.1.-, 2.3.1.85, 2.3.1.86), no gene assigned.
- H+ + trans-Hex-2-enoyl-[acyl-carrier protein] + NADPH -> NADP+ + Hexanoyl-ACP (n-C6_0ACP) in the cytosol. enoyl-[acyl-carrier-protein] reductase (NADPH) (n-C6_0) (EC 2.3.1.86), no gene assigned.
- H+ + Malonyl-[acyl-carrier protein] + Hexanoyl-ACP (n-C6_0ACP) -> CO2 + 3-Oxooctanoyl-[acyl-carrier protein] + acyl carrier protein in the cytosol. 3-oxoacyl-[acyl-carrier-protein] synthase (n-C8_0) (EC 2.3.1.86), no gene assigned.
- H+ + NADPH + 3-Oxooctanoyl-[acyl-carrier protein] <-> (R)-3-Hydroxyoctanoyl-[acyl-carrier protein] + NADP+ in the cytosol. 3-oxoacyl-[acyl-carrier-protein] reductase (n-C8_0) (EC 1.1.1.100, 2.3.1.-, 2.3.1.85), no gene assigned.
- (R)-3-Hydroxyoctanoyl-[acyl-carrier protein] -> H2O + trans-Oct-2-enoyl-[acyl-carrier protein] in the cytosol. 3-hydroxyacyl-[acyl-carrier-protein] dehydratase (n-C8_0) (EC 2.3.1.-, 2.3.1.85, 2.3.1.86), no gene assigned.
- H+ + trans-Oct-2-enoyl-[acyl-carrier protein] + NADPH -> NADP+ + Octanoyl-ACP (n-C8_0ACP) in the cytosol. enoyl-[acyl-carrier-protein] reductase (NADPH) (n-C8_0) (EC 2.3.1.86), no gene assigned.
- H+ + Malonyl-[acyl-carrier protein] + Octanoyl-ACP (n-C8_0ACP) -> CO2 + 3-Oxodecanoyl-[acyl-carrier protein] + acyl carrier protein in the cytosol. 3-oxoacyl-[acyl-carrier-protein] synthase (n-C10_0) (EC 2.3.1.86), no gene assigned.
- H+ + 3-Oxodecanoyl-[acyl-carrier protein] + NADPH <-> (R)-3-Hydroxydecanoyl-[acyl-carrier protein] + NADP+ in the cytosol. 3-oxoacyl-[acyl-carrier-protein] reductase (n-C10_0) (EC 1.1.1.100, 2.3.1.-, 2.3.1.85), no gene assigned.
- (R)-3-Hydroxydecanoyl-[acyl-carrier protein] -> H2O + trans-Dec-2-enoyl-[acyl-carrier protein] in the cytosol. 3-hydroxyacyl-[acyl-carrier-protein] dehydratase (n-C10_0) (EC 2.3.1.-, 2.3.1.85, 2.3.1.86), no gene assigned.
- H+ + trans-Dec-2-enoyl-[acyl-carrier protein] + NADPH -> NADP+ + Decanoyl-ACP (n-C10_0ACP) in the cytosol. enoyl-[acyl-carrier-protein] reductase (NADPH) (n-C10_0) (EC 2.3.1.86), no gene assigned.
- H+ + Malonyl-[acyl-carrier protein] + Decanoyl-ACP (n-C10_0ACP) -> CO2 + 3-Oxododecanoyl-[acyl-carrier protein] + acyl carrier protein in the cytosol. 3-oxoacyl-[acyl-carrier-protein] synthase (n-C12_0) (EC 2.3.1.86), no gene assigned.
- H+ + NADPH + 3-Oxododecanoyl-[acyl-carrier protein] <-> (R)-3-Hydroxydodecanoyl-[acyl-carrier protein] + NADP+ in the cytosol. 3-oxoacyl-[acyl-carrier-protein] reductase (n-C12_0) (EC 1.1.1.100, 2.3.1.-, 2.3.1.85), no gene assigned.
- (R)-3-Hydroxydodecanoyl-[acyl-carrier protein] -> H2O + trans-Dodec-2-enoyl-[acyl-carrier protein] in the cytosol. 3-hydroxyacyl-[acyl-carrier-protein] dehydratase (n-C12_0) (EC 2.3.1.-, 2.3.1.85, 2.3.1.86), no gene assigned.
- H+ + trans-Dodec-2-enoyl-[acyl-carrier protein] + NADPH -> NADP+ + Dodecanoyl-ACP (n-C12_0ACP) in the cytosol. enoyl-[acyl-carrier-protein] reductase (NADPH) (n-C12_0) (EC 2.3.1.86), no gene assigned.
- H+ + Malonyl-[acyl-carrier protein] + Dodecanoyl-ACP (n-C12_0ACP) -> CO2 + 3-Oxotetradecanoyl-[acyl-carrier protein] + acyl carrier protein in the cytosol. 3-oxoacyl-[acyl-carrier-protein] synthase (n-C14_0) (EC 2.3.1.86), no gene assigned.
- H+ + NADPH + 3-Oxotetradecanoyl-[acyl-carrier protein] -> (R)-3-Hydroxytetradecanoyl-[acyl-carrier protein] + NADP+ in the cytosol. 3-oxoacyl-[acyl-carrier-protein] reductase (n-C14_0) (EC 1.1.1.100, 2.3.1.-, 2.3.1.85), no gene assigned.
- (R)-3-Hydroxytetradecanoyl-[acyl-carrier protein] -> H2O + trans-Tetradec-2-enoyl-[acyl-carrier protein] in the cytosol. 3-hydroxyacyl-[acyl-carrier-protein] dehydratase (n-C14_0) (EC 2.3.1.-, 2.3.1.85, 2.3.1.86), no gene assigned.
- H+ + trans-Tetradec-2-enoyl-[acyl-carrier protein] + NADPH -> NADP+ + Myristoyl-ACP (n-C14_0ACP) in the cytosol. enoyl-[acyl-carrier-protein] reductase (NADPH) (n-C14_0) (EC 2.3.1.86), no gene assigned.
- H+ + Malonyl-[acyl-carrier protein] + Myristoyl-ACP (n-C14_0ACP) -> CO2 + 3-Oxohexadecanoyl-[acyl-carrier protein] + acyl carrier protein in the cytosol. 3-oxoacyl-[acyl-carrier-protein] synthase (n-C16_0) (EC 2.3.1.86), no gene assigned.
- H+ + NADPH + 3-Oxohexadecanoyl-[acyl-carrier protein] <-> R-3-hydroxypalmitoyl-[acyl-carrier protein] + NADP+ in the cytosol. 3-oxoacyl-[acyl-carrier-protein] reductase (n-C16_0) (EC 1.1.1.100, 2.3.1.-, 2.3.1.85), no gene assigned.
- R-3-hydroxypalmitoyl-[acyl-carrier protein] -> H2O + trans-Hexadec-2-enoyl-[acyl-carrier protein] in the cytosol. 3-hydroxyacyl-[acyl-carrier-protein] dehydratase (n-C16_0) (EC 2.3.1.-, 2.3.1.85, 2.3.1.86), no gene assigned.
- H+ + trans-Hexadec-2-enoyl-[acyl-carrier protein] + NADPH -> NADP+ + Palmitoyl-ACP (n-C16_0ACP) in the cytosol. enoyl-[acyl-carrier-protein] reductase (NADPH) (n-C16_0) (EC 1.3.1.10), no gene assigned.
- H+ + Malonyl-[acyl-carrier protein] + Palmitoyl-ACP (n-C16_0ACP) -> CO2 + 3-Oxooctadecanoyl-[acyl-carrier protein] + acyl carrier protein in the cytosol. 3-oxoacyl-[acyl-carrier-protein] synthase (n-C18_0) (EC 2.3.1.41), no gene assigned.
- H+ + NADPH + 3-Oxooctadecanoyl-[acyl-carrier protein] -> (R)-3-Hydroxyoctadecanoyl-[acyl-carrier protein] + NADP+ in the cytosol. 3-oxoacyl-[acyl-carrier-protein] reductase (n-C18_0) (EC 1.1.1.100), no gene assigned.
- (R)-3-Hydroxyoctadecanoyl-[acyl-carrier protein] -> H2O + trans-octadec-2-enoyl-[acyl-carrier protein] in the cytosol. 3-hydroxyacyl-[acyl-carrier-protein] dehydratase (n-C18_0) (EC 2.3.1.-, 4.2.1.-, 4.2.1.61), no gene assigned.
- H+ + trans-octadec-2-enoyl-[acyl-carrier protein] + NADPH -> NADP+ + Octadecanoyl-ACP (n-C18_0ACP) in the cytosol. enoyl-[acyl-carrier-protein] reductase (NADPH) (n-C18_0) (EC 1.3.1.10), no gene assigned.
- trans-Dec-2-enoyl-[acyl-carrier protein] <-> cis-dec-3-enoyl-[acyl-carrier protein] (n-C10_1) in the cytosol. trans-2-decenoyl-ACP isomerase, no gene assigned.
- H+ + Malonyl-[acyl-carrier protein] + cis-dec-3-enoyl-[acyl-carrier protein] (n-C10_1) -> CO2 + 3-oxo-cis-dodec-5-enoyl-[acyl-carrier protein] + acyl carrier protein in the cytosol. 3-oxoacyl-[acyl-carrier-protein] synthase (n-C12_1) (EC 2.3.1.41), no gene assigned.
- H+ + NADPH + 3-oxo-cis-dodec-5-enoyl-[acyl-carrier protein] -> (R)-3-hydroxy-cis-dodec-5-enoyl-[acyl-carrier protein] + NADP+ in the cytosol. 3-oxoacyl-[acyl-carrier-protein] reductase (n-C12_1) (EC 1.1.1.100), no gene assigned.
- (R)-3-hydroxy-cis-dodec-5-enoyl-[acyl-carrier protein] -> H2O + trans-3-cis-5-dodecenoyl-[acyl-carrier protein] in the cytosol. 3-hydroxyacyl-[acyl-carrier-protein] dehydratase (n-C12_1) (EC 4.2.1.61), no gene assigned.
- H+ + trans-3-cis-5-dodecenoyl-[acyl-carrier protein] + NADPH -> NADP+ + cis-dodec-5-enoyl-[acyl-carrier protein] (n-C12_1) in the cytosol. enoyl-[acyl-carrier-protein] reductase (NADPH) (n-C12_1) (EC 1.3.1.10), no gene assigned.
- H+ + Malonyl-[acyl-carrier protein] + cis-dodec-5-enoyl-[acyl-carrier protein] (n-C12_1) -> CO2 + 3-oxo-cis-myristol-7-eoyl-[acyl-carrier protein] + acyl carrier protein in the cytosol. 3-oxoacyl-[acyl-carrier-protein] synthase (n-C14_1) (EC 2.3.1.41), no gene assigned.
- H+ + NADPH + 3-oxo-cis-myristol-7-eoyl-[acyl-carrier protein] -> (R)-3-hydroxy-cis-myristol-7-eoyl-[acyl-carrier protein] + NADP+ in the cytosol. 3-oxoacyl-[acyl-carrier-protein] reductase (n-C14_1) (EC 1.1.1.100), no gene assigned.
- (R)-3-hydroxy-cis-myristol-7-eoyl-[acyl-carrier protein] -> H2O + trans-3-cis-7-myristoleoyl-[acyl-carrier protein] in the cytosol. 3-hydroxyacyl-[acyl-carrier-protein] dehydratase (n-C14_1) (EC 4.2.1.61), no gene assigned.
- H+ + trans-3-cis-7-myristoleoyl-[acyl-carrier protein] + NADPH -> NADP+ + cis-tetradec-7-enoyl-[acyl-carrier protein] (n-C14_1) in the cytosol. enoyl-[acyl-carrier-protein] reductase (NADPH) (n-C14_1) (EC 1.3.1.10), no gene assigned.
- H+ + Malonyl-[acyl-carrier protein] + cis-tetradec-7-enoyl-[acyl-carrier protein] (n-C14_1) -> CO2 + 3-oxo-cis-palm-9-eoyl-[acyl-carrier protein] + acyl carrier protein in the cytosol. 3-oxoacyl-[acyl-carrier-protein] synthase (n-C16_1) (EC 2.3.1.41), no gene assigned.
- H+ + NADPH + 3-oxo-cis-palm-9-eoyl-[acyl-carrier protein] -> (R)-3-hydroxy-cis-palm-9-eoyl-[acyl-carrier protein] + NADP+ in the cytosol. 3-oxoacyl-[acyl-carrier-protein] reductase (n-C16_1) (EC 1.1.1.100), no gene assigned.
- (R)-3-hydroxy-cis-palm-9-eoyl-[acyl-carrier protein] -> H2O + trans-3-cis-9-palmitoleoyl-[acyl-carrier protein] in the cytosol. 3-hydroxyacyl-[acyl-carrier-protein] dehydratase (n-C16_1) (EC 4.2.1.61), no gene assigned.
- H+ + trans-3-cis-9-palmitoleoyl-[acyl-carrier protein] + NADPH -> NADP+ + cis-hexadec-9-enoyl-[acyl-carrier protein] (n-C16_1) in the cytosol. enoyl-[acyl-carrier-protein] reductase (NADPH) (n-C16_1) (EC 1.3.1.10), no gene assigned.
- H+ + Malonyl-[acyl-carrier protein] + cis-hexadec-9-enoyl-[acyl-carrier protein] (n-C16_1) -> CO2 + 3-oxo-cis-vacc-11-enoyl-[acyl-carrier protein] + acyl carrier protein in the cytosol. 3-oxoacyl-[acyl-carrier-protein] synthase (n-C18_1) (EC 2.3.1.179), no gene assigned.
- H+ + NADPH + 3-oxo-cis-vacc-11-enoyl-[acyl-carrier protein] -> (R)-3-hydroxy-cis-vacc-11-enoyl-[acyl-carrier protein] + NADP+ in the cytosol. 3-oxoacyl-[acyl-carrier-protein] reductase (n-C18_1) (EC 1.1.1.100), no gene assigned.
- (R)-3-hydroxy-cis-vacc-11-enoyl-[acyl-carrier protein] -> H2O + trans-3-cis-11-vacceoyl-[acyl-carrier protein] in the cytosol. 3-hydroxyacyl-[acyl-carrier-protein] dehydratase (n-C18_1) (EC 4.2.1.61), no gene assigned.
- H+ + trans-3-cis-11-vacceoyl-[acyl-carrier protein] + NADPH -> NADP+ + cis-octadec-11-enoyl-[acyl-carrier protein] (n-C18_1) in the cytosol. enoyl-[acyl-carrier-protein] reductase (NADPH) (n-C18_1) (EC 1.3.1.10), no gene assigned.
- ATP + 2 D-Alanine <-> ADP + H+ + Phosphate + D-Alanyl-D-alanine in the cytosol. D-alanine-D-alanine ligase (reversible) (EC 6.3.2.4), no gene assigned.
- ATP + D-Alanyl-D-alanine + UDP-N-acetylmuramoyl-L-alanyl-D-gamma-glutamyl-meso-2,6-diaminopimelate -> ADP + H+ + Phosphate + UDP-N-acetylmuramoyl-L-alanyl-D-glutamyl-meso-2,6-diaminopimeloyl-D-alanyl-D-alanine in the cytosol. UDP-N-acetylmuramoyl-L-alanyl-D-glutamyl-meso-2,6-diaminopimeloyl-D-alanyl-D-alanine synthetase (EC 6.3.2.10), no gene assigned.
- Undecaprenyl phosphate + UDP-N-acetylmuramoyl-L-alanyl-D-glutamyl-meso-2,6-diaminopimeloyl-D-alanyl-D-alanine -> UMP + Undecaprenyl-diphospho-N-acetylmuramoyl-L-alanyl-D-glutamyl-meso-2,6-diaminopimeloyl-D-alanyl-D-alanine in the cytosol. phospho-N-acetylmuramoyl-pentapeptide-transferase (meso-2,6-diaminopimelate) (EC 2.7.8.13), no gene assigned.
- Undecaprenyl-diphospho-N-acetylmuramoyl-L-alanyl-D-glutamyl-meso-2,6-diaminopimeloyl-D-alanyl-D-alanine + UDP-N-acetyl-D-glucosamine -> H+ + UDP + Undecaprenyl-diphospho-N-acetylmuramoyl-(N-acetylglucosamine)-L-ala-D-glu-meso-2,6-diaminopimeloyl-D-ala-D-ala in the cytosol. UDP-N-acetylglucosamine-N-acetylmuramyl-(pentapeptide)pyrophosphoryl-undecaprenol N-acetylglucosamine transferase (EC 2.4.1.227), no gene assigned.
- H+ + GDP + D-Mannose 1-phosphate -> Phosphate + GDP-D-mannose in the cytosol. mannose-1-phosphate guanylyltransferase(GDP) (EC 2.7.7.22), no gene assigned.
- GDP-D-mannose -> H2O + GDP-4-dehydro-6-deoxy-D-mannose in the cytosol. GDP-D-mannose dehydratase (EC 4.2.1.47), no gene assigned.
- H2O + Undecaprenyl diphosphate -> H+ + Phosphate + Undecaprenyl phosphate in the cytosol. undecaprenyl-diphosphatase, no gene assigned.
- H+ + dTTP + D-Glucose 1-phosphate -> Diphosphate + dTDPglucose in the cytosol. glucose-1-phosphate thymidylyltransferase (EC 2.7.7.24), no gene assigned.
- dTDPglucose -> H2O + dTDP-4-dehydro-6-deoxy-D-glucose in the cytosol. dTDPglucose 4,6-dehydratase (EC 4.2.1.46), no gene assigned.
- dTDP-4-dehydro-6-deoxy-D-glucose -> dTDP-4-dehydro-6-deoxy-L-mannose in the cytosol. dTDP-4-dehydrorhamnose 3,5-epimerase (EC 5.1.3.13), no gene assigned.
- H+ + NADPH + dTDP-4-dehydro-6-deoxy-L-mannose -> NADP+ + dTDP-L-rhamnose in the cytosol. dTDP-4-dehydrorhamnose reductase (EC 1.1.1.133), no gene assigned.
- H2O + 1D-myo-Inositol 1-phosphate -> Phosphate + myo-Inositol in the cytosol. myo-inositol 1-phosphatase (EC 3.1.3.25), no gene assigned.
- Acetyl-CoA + D-Glucosamine 1-phosphate -> H+ + CoA + N-Acetyl-D-glucosamine 1-phosphate in the cytosol. glucosamine-1-phosphate N-acetyltransferase (EC 2.3.1.157, 2.3.1.4), no gene assigned.
- H+ + UTP + N-Acetyl-D-glucosamine 1-phosphate -> Diphosphate + UDP-N-acetyl-D-glucosamine in the cytosol. UDP-N-acetylglucosamine diphosphorylase (EC 2.7.7.23), no gene assigned.
- Phosphoenolpyruvate + UDP-N-acetyl-D-glucosamine -> Phosphate + UDP-N-acetyl-3-O-(1-carboxyvinyl)-D-glucosamine in the cytosol. UDP-N-acetylglucosamine 1-carboxyvinyltransferase (EC 2.5.1.7), no gene assigned.
- H+ + NADPH + UDP-N-acetyl-3-O-(1-carboxyvinyl)-D-glucosamine -> NADP+ + UDP-N-acetylmuramate in the cytosol. UDP-N-acetylenolpyruvoylglucosamine reductase (EC 1.3.1.98), no gene assigned.
- ATP + L-Alanine + UDP-N-acetylmuramate -> ADP + H+ + Phosphate + UDP-N-acetylmuramoyl-L-alanine in the cytosol. UDP-N-acetylmuramoyl-L-alanine synthetase (EC 6.3.2.8), no gene assigned.
- ATP + D-Glutamate + UDP-N-acetylmuramoyl-L-alanine -> ADP + H+ + Phosphate + UDP-N-acetylmuramoyl-L-alanyl-D-glutamate in the cytosol. UDP-N-acetylmuramoyl-L-alanyl-D-glutamate synthetase (EC 6.3.2.9), no gene assigned.
- ATP + meso-2,6-Diaminoheptanedioate + UDP-N-acetylmuramoyl-L-alanyl-D-glutamate -> ADP + H+ + Phosphate + UDP-N-acetylmuramoyl-L-alanyl-D-gamma-glutamyl-meso-2,6-diaminopimelate in the cytosol. UDP-N-acetylmuramoyl-L-alanyl-D-glutamyl-meso-2,6-diaminopimelate synthetase (EC 6.3.2.13), no gene assigned.